One subsystem of 1118060.3 (emmamglass/ProbioticsAndWomensHealth), a genome-scale metabolic model of Enorma massiliensis phI: 4 reactions and 3 genes.
The model file names no subsystems; reactions are grouped by the subsystem or pathway that their identifiers have in BiGG, VMH, KEGG or MetaCyc, so a group may be only a fragment of its pathway.
Gene identifiers with a prefix, such as sgl:SG1466, appear to be sequence matches in KEGG and can belong to other species.

- 7-8-Diaminononanoate + ATP + CO2 → Dethiobiotin + ADP + Phosphate + 3 H+ in the cytosol. 7,8-Diaminononanoate:carbon-dioxide cyclo-ligase (EC 6.3.3.3), encoded by sgl:SG1466.
- S-Adenosyl-L-methionine + Malonyl-CoA ⇌ Malonyl-CoA methyl ester + S-Adenosyl-homocysteine in the cytosol. S-Adenosyl-L-Methionine:Malonyl-Coa O-Methyltransferase (EC 2.1.1.197), encoded by neh:E3E11_04395.
- BIOT + ATP → Biotinyl-5-AMP + PPi in the cytosol. Biotin:CoA ligase (AMP-forming) (EC 6.2.1.11, 6.3.4.10, 6.3.4.11), encoded by wci:WS105_0555.
- Apo-[carboxylase] + Biotinyl-5-AMP ⇌ AMP + 2 H+ + Holo-[carboxylase] in the cytosol. Biotinyl-5'-AMP:apo-[carboxylase] ligase (AMP-forming) (EC 6.3.4.10, 6.3.4.11, 6.3.4.15), encoded by wci:WS105_0555.

Genes: sgl:SG1466, neh:E3E11_04395, wci:WS105_0555

Subsystem: Biotin metabolism